One subsystem of Alcanivorax-pacificus (paromita98/RECONSTRUCTION-OF-GENOME-SCALE-METABOLIC-MODEL), a genome-scale metabolic model of Isoalcanivorax pacificus: 6 reactions and 2 genes.

1. 4-Coumarate:CoA ligase (AMP-forming), EC 6.2.1.12
   ATP + CoA + 4-Coumarate => PPi + H+ + AMP + 4-Coumaroyl-CoA  (cytosol)

2. Caffeate:CoA ligase (AMP-forming), EC 6.2.1.12
   ATP + CoA + Caffeate => PPi + H+ + AMP + Caffeoyl-CoA  (cytosol)

3. Ferulate:CoA ligase (AMP-forming), EC 6.2.1.34
   ATP + CoA + Ferulate => PPi + H+ + AMP + Feruloyl-CoA  (cytosol)
   Genes: NZ_CP004387_1_1498127_1499629 or NZ_CP004387_1_2578865_2577330

4. Sinapate:CoA ligase (AMP-forming), EC 6.2.1.12
   ATP + CoA + Sinapate => PPi + H+ + AMP + Sinapoyl-CoA  (cytosol)

5. trans-Cinnamate:CoA ligase (AMP-forming), EC 6.2.1.12
   ATP + CoA + (E)-Cinnamate => PPi + H+ + AMP + Cinnamoyl-CoA  (cytosol)

6. 4-coumarate:CoA ligase (AMP-forming), EC 6.2.1.12
   ATP + CoA + 5-Hydroxyferulate => PPi + AMP + 5-Hydroxyferuloyl-CoA  (cytosol)

Genes: NZ_CP004387_1_1498127_1499629, NZ_CP004387_1_2578865_2577330

Subsystem: Amaryllidacea alkaloids biosynthesis